Pentose phosphate pathway in an organism or community that the file does not name
Subsystem of SRR9220787.asm1 (Gibbons-Lab/2021_microbiome_course_data), a genome-scale metabolic model of an organism or community that the file does not name. It holds 15 reactions and 26 genes.
The model file names no subsystems; reactions are grouped by the subsystem or pathway that their identifiers have in BiGG, VMH, KEGG or MetaCyc, so a group may be only a fragment of its pathway.

- D-Glucose 6-phosphate + NADP+ ⇌ 6-phospho-D-glucono-1,5-lactone + H+ + NADPH in the cytosol. Glucose 6-phosphate dehydrogenase (EC 1.1.1.363, 1.1.1.49), encoded by k141_163_46.
- 6-phospho-D-glucono-1,5-lactone + H2O → 6-Phospho-D-gluconate + H+ in the cytosol. 6-phosphogluconolactonase (EC 3.1.1.31), encoded by k141_163_46 or k141_185_20 or k141_70_214.
- 6-Phospho-D-gluconate → 2-Dehydro-3-deoxy-D-gluconate 6-phosphate + H2O in the cytosol. 6-phosphogluconate dehydratase (EC 4.2.1.12), encoded by k141_163_47 or k141_75_65 or k141_85_7.
- 2-Dehydro-3-deoxy-D-gluconate 6-phosphate → Glyceraldehyde 3-phosphate + Pyruvate in the cytosol. 2-dehydro-3-deoxy-phosphogluconate aldolase (EC 4.1.2.14, 4.1.2.55), encoded by k141_163_48 or k141_76_36.
- Glyceraldehyde 3-phosphate + Sedoheptulose 7-phosphate ⇌ D-Erythrose 4-phosphate + D-Fructose 6-phosphate in the cytosol. Transaldolase (EC 2.2.1.2), encoded by k141_142_181 or k141_46_128 or k141_72_19.
- Sedoheptulose 1,7-bisphosphate ⇌ Dihydroxyacetone phosphate + D-Erythrose 4-phosphate in the cytosol. Sedoheptulose 1,7-bisphosphate D-glyceraldehyde-3-phosphate-lyase (EC 4.1.2.13), encoded by k141_139_86 or k141_155_32 or k141_163_127 or k141_86_170.
- D-Erythrose 4-phosphate + D-Xylulose 5-phosphate ⇌ D-Fructose 6-phosphate + Glyceraldehyde 3-phosphate in the cytosol. Transketolase (EC 2.2.1.1), encoded by k141_139_96 or k141_142_182.
- Alpha-D-Ribose 5-phosphate + D-Xylulose 5-phosphate ⇌ Glyceraldehyde 3-phosphate + Sedoheptulose 7-phosphate in the cytosol. Transketolase (EC 2.2.1.1), encoded by k141_139_96 or k141_142_182.
- ATP + Sedoheptulose 7-phosphate → ADP + H+ + Sedoheptulose 1,7-bisphosphate in the cytosol. Phosphofructokinase (s7p) (EC 2.7.1.11), encoded by k141_17_68.
- H2O + Sedoheptulose 1,7-bisphosphate → Phosphate + Sedoheptulose 7-phosphate in the cytosol. Sedoheptulose-bisphosphatase (EC 3.1.3.11, 3.1.3.37), encoded by k141_17_77.
- 6-Phospho-D-gluconate + NADP+ → CO2 + NADPH + D-Ribulose 5-phosphate in the cytosol. Phosphogluconate dehydrogenase (EC 1.1.1.351, 1.1.1.44), encoded by k141_169_36 or k141_30_54 or k141_86_156.
- D-Ribulose 5-phosphate ⇌ D-Xylulose 5-phosphate in the cytosol. Ribulose 5-phosphate 3-epimerase (EC 5.1.3.1), encoded by k141_59_103.
- Alpha-D-Ribose 5-phosphate ⇌ D-Ribulose 5-phosphate in the cytosol. Ribose-5-phosphate isomerase (EC 5.3.1.6), encoded by k141_121_52 or k141_139_76.
- D-Glucose 6-phosphate ⇌ Beta D glucose 6 phosphate in the cytosol. Glucose 6 phosphate isomerase (EC 5.1.3.15, 5.3.1.9), encoded by k141_121_114.
- Beta D glucose 6 phosphate + NADP+ → 6-phospho-D-glucono-1,5-lactone + H+ + NADPH in the cytosol. Beta-D-Glucose-6-phosphate NADP+ 1-oxoreductase (EC 1.1.1.363, 1.1.1.49), encoded by k141_163_46.